One subsystem of Path2Models BMID000000142546, a genome-scale metabolic model of Rhodospirillum rubrum F11: 2 reactions and 1 gene.
The model assigns no subsystems; reactions are grouped by the KEGG pathway of their KEGG reaction, so a group may be only a fragment of its pathway. Arrows are two-way because the pipeline did not curate directions.

1. retinol:NAD+ oxidoreductase, EC 1.1.1.1, 1.1.1.105
   H(+) + NADH(2-) + retinal <-> all-trans-retinol + NAD(+)  (intracellular)
   Genes: F11_17450
   KEGG R02124

2. retinol: NADP+ oxidoreductase, EC 1.1.1.-, 1.1.1.105, 1.1.1.300
   H(+) + retinal + NADPH <-> all-trans-retinol + NADP(+)  (intracellular)
   Genes: F11_17450
   KEGG R08379

Subsystem: Retinol metabolism